One subsystem of BO (cumbof/muODE), a genome-scale metabolic model of an organism or community that the file does not name: 12 reactions and 5 genes.

1. ATP:D-fructose 6-phosphotransferase, EC 2.7.1.1, 2.7.1.2
   ATP + D-Fructose → H+ + ADP + D-fructose-6-phosphate  (cytosol)
   Genes: CP012938_1_2598

2. D-glucose-6-phosphate aldose-ketose-isomerase, EC 5.3.1.9
   D-glucose-6-phosphate ⇌ D-fructose-6-phosphate  (cytosol)
   Genes: CP012938_1_2152 or CP012938_1_3254 or CP012938_1_4280

3. beta-D-Glucose 6-phosphate ketol-isomerase, EC 5.3.1.9
   beta-D-Glucose 6-phosphate ⇌ D-fructose-6-phosphate  (cytosol)
   Genes: CP012938_1_2152 or CP012938_1_3254 or CP012938_1_4280

4. alpha-D-Glucose 1-phosphate 1,6-phosphomutase, EC 5.4.2.2
   Glucose-1-phosphate ⇌ D-glucose-6-phosphate  (cytosol)
   Genes: CP012938_1_1607

5. alpha-D-Glucose 6-phosphate ketol-isomerase, EC 5.3.1.9
   D-glucose-6-phosphate ⇌ beta-D-Glucose 6-phosphate  (cytosol)
   Genes: CP012938_1_2152 or CP012938_1_3254 or CP012938_1_4280

6. alpha-D-glucose 1,6-phosphomutase, EC 5.4.2.2
   Glucose-1-phosphate ⇌ beta-D-Glucose 6-phosphate  (cytosol)
   Genes: CP012938_1_1607

7. D-Ribose 1,5-phosphomutase, EC 5.4.2.2
   Ribose 1-phosphate ⇌ ribose-5-phosphate  (cytosol)
   Genes: CP012938_1_1607

8. alpha-D-Hexose 1-phosphate 1,6-phosphomutase, EC 5.4.2.2
   alpha-D-Hexose 1-phosphate ⇌ alpha-D-Hexose 6-phosphate  (cytosol)
   Genes: CP012938_1_1607

9. ATP:D-fructose 6-phosphotransferase, EC 2.7.1.1, 2.7.1.2
   ATP + D-Fructose → H+ + ADP + 6-O-phosphonato-beta-D-fructofuranose  (cytosol)
   Genes: CP012938_1_2598

10. alpha-D-Glucose 6-phosphate ketol-isomerase, EC 5.3.1.9
   6-O-phosphonato-alpha-D-glucopyranose ⇌ 6-O-phosphonato-beta-D-fructofuranose  (cytosol)
   Genes: CP012938_1_2152 or CP012938_1_3254 or CP012938_1_4280

11. D-Ribose 1,5-phosphomutase, EC 5.4.2.2
   Ribose 1-phosphate ⇌ alpha-D-Ribose 5-phosphate  (cytosol)
   Genes: CP012938_1_1607

12. ATP:D-fructose 6-phosphotransferase, EC 2.7.1.1, 2.7.1.2
   ATP + FRUCTOSE → H+ + ADP + 6-O-phosphonato-beta-D-fructofuranose  (cytosol)
   Genes: CP012938_1_2598

Genes: CP012938_1_2598, CP012938_1_2152, CP012938_1_3254, CP012938_1_4280, CP012938_1_1607

Subsystem: sucrose degradation IV (sucrose phosphorylase)